Cardiolipin Biosynthesis CL(18:2(9Z,12Z)/20:5(5Z,8Z,11Z,14Z,17Z)/20:5(5Z,8Z,11Z,14Z,17Z)/20:5(5Z,8Z,11Z,14Z,17Z)) (SMP0296547)

Organism: Mus musculus
Category: Metabolite Pathway / Metabolic

Description
Cardiolipin (CL) is an important component of the inner mitochondrial membrane where it constitutes about 20% of the total lipid composition. It is essential for the optimal function of numerous enzymes that are involved in mitochondrial energy metabolism (Wikipedia). Cardiolipin biosynthesis occurs mainly in the mitochondria, but there also exists an alternative synthesis route for CDP-diacylglycerol that takes place in the endoplasmic reticulum. This second route may supplement this pathway. All membrane-localized enzymes are coloured dark green in the image. First, dihydroxyacetone phosphate (or glycerone phosphate) from glycolysis is used by the cytosolic enzyme glycerol-3-phosphate dehydrogenase [NAD(+)] to synthesize sn-glycerol 3-phosphate. Second, the mitochondrial outer membrane enzyme glycerol-3-phosphate acyltransferase esterifies an acyl-group to the sn-1 position of sn-glycerol 3-phosphate to form 1-acyl-sn-glycerol 3-phosphate (lysophosphatidic acid or LPA). Third, the enzyme 1-acyl-sn-glycerol-3-phosphate acyltransferase converts LPA into phosphatidic acid (PA or 1,2-diacyl-sn-glycerol 3-phosphate) by esterifying an acyl-group to the sn-2 position of the glycerol backbone. PA is then transferred to the inner mitochondrial membrane to continue cardiolipin synthesis. Fourth, magnesium-dependent phosphatidate cytidylyltransferase catalyzes the conversion of PA into CDP-diacylglycerol. Fifth, CDP-diacylglycerol--glycerol-3-phosphate 3-phosphatidyltransferase synthesizes phosphatidylglycerophosphate (PGP). Sixth, phosphatidylglycerophosphatase and protein-tyrosine phosphatase dephosphorylates PGP to form phosphatidylglycerol (PG). Last, cardiolipin synthase catalyzes the synthesis of cardiolipin by transferring a phosphatidyl group from a second CDP-diacylglycerol to PG. It requires a divalent metal cation cofactor.

Proteins
Glycerol-3-phosphate dehydrogenase [NAD(+)], cytoplasmic (Gpd1, P13707); Glycerol-3-phosphate dehydrogenase [NAD(+)], cytoplasmic (Gpd1, Q5DTS5); 1-Acyl-sn-glycerol-3-phosphate acyltransferase epsilon (Agpat5, Q9D1E8); 1-acyl-sn-glycerol-3-phosphate acyltransferase epsilon (Agpat5, Q8CGN6); Phosphatidate cytidylyltransferase 2 (Cds2, Q99L43); Phosphatidate cytidylyltransferase 2 (Cds2, Q6NSU1); CDP-diacylglycerol--glycerol-3-phosphate 3-phosphatidyltransferase, mitochondrial (Pgs1, Q8BHF7); CDP-diacylglycerol--glycerol-3-phosphate 3-phosphatidyltransferase, mitochondrial (Pgs1, Q8R4R7); Phosphatidylglycerophosphatase and protein-tyrosine phosphatase 1 (Ptpmt1, Q66GT5); Phosphatidylglycerophosphatase and protein-tyrosine phosphatase 1 (Ptpmt1, Q9D622); Glycerol-3-phosphate acyltransferase; Cardiolipin synthase

Genes in the diagram
Gpam, Crls1

Metabolites
CDP-DG(18:2(9Z,12Z)/20:5(5Z,8Z,11Z,14Z,17Z)); CDP-DG(20:5(5Z,8Z,11Z,14Z,17Z)/20:5(5Z,8Z,11Z,14Z,17Z)); CL(18:2(9Z,12Z)/20:5(5Z,8Z,11Z,14Z,17Z)/20:5(5Z,8Z,11Z,14Z,17Z)/20:5(5Z,8Z,11Z,14Z,17Z)); Coenzyme A; Cytidine monophosphate; Cytidine triphosphate; Dihydroxyacetone phosphate; Eicosapentaenoyl-CoA; Glycerol 3-phosphate; Hydrogen Ion; Linoleoyl-CoA; LysoPA(18:2(9Z,12Z)/0:0); NAD; NADH; PA(18:2(9Z,12Z)/20:5(5Z,8Z,11Z,14Z,17Z)); PG(16:0/16:0); PGP(18:2(9Z,12Z)/20:5(5Z,8Z,11Z,14Z,17Z)); Phosphate; Pyrophosphate; Water

Reactions among these elements
1. Dihydroxyacetone phosphate + NADH => Glycerol 3-phosphate + NAD; enzyme: Glycerol-3-phosphate dehydrogenase [NAD(+)], cytoplasmic (Gpd1)
2. CDP-DG(18:2(9Z,12Z)/20:5(5Z,8Z,11Z,14Z,17Z)) + Glycerol 3-phosphate => PGP(18:2(9Z,12Z)/20:5(5Z,8Z,11Z,14Z,17Z)) + Cytidine monophosphate; enzyme: CDP-diacylglycerol--glycerol-3-phosphate 3-phosphatidyltransferase, mitochondrial
3. Linoleoyl-CoA + Glycerol 3-phosphate => Coenzyme A + LysoPA(18:2(9Z,12Z)/0:0); enzyme: Glycerol-3-phosphate acyltransferase (Gpam), glycerol-3-phosphate acyltransferase
4. LysoPA(18:2(9Z,12Z)/0:0) + Eicosapentaenoyl-CoA => Coenzyme A + PA(18:2(9Z,12Z)/20:5(5Z,8Z,11Z,14Z,17Z)); enzyme: 1-Acyl-sn-glycerol-3-phosphate acyltransferase epsilon

References
PMID 3027100, PMID 3755721, PMID 3015943, PMID 1721057, PMID 16682971, PMID 16141072